H. sapiens Recon 1 (pascalaldo/bigg_models_data): Fatty acid elongation
Organism: Homo sapiens
25 reactions and 5 genes.

1. fatty acyl-CoA desaturase (n-C18:2CoA -> n-C18:3CoA) (DESAT18_10), EC 1.14.19.1
   H+ + alpha-Linolenoyl-CoA + Nicotinamide adenine dinucleotide - reduced + O2 → 2 H2O + Nicotinamide adenine dinucleotide + stearidonyl coenzyme A  (cytosol)
   Genes: FADS2

2. fatty-acyl-CoA elongation (n-C20:4CoA) (FAEL184), EC 2.3.1.86
   5 H+ + Malonyl-CoA + 4 Nicotinamide adenine dinucleotide phosphate - reduced + O2 + stearidonyl coenzyme A → CO2 + Coenzyme A + eicosatetranoyl coenzyme A + 3 H2O + 4 Nicotinamide adenine dinucleotide phosphate  (cytosol)
   Genes: ELOVL4
   Evidence: PMID 15189125, 11138005

3. fatty acyl-CoA desaturase (n-C20:4CoA -> n-C20:5CoA) (DESAT20_2), EC 1.14.19.1
   eicosatetranoyl coenzyme A + H+ + Nicotinamide adenine dinucleotide - reduced + O2 → 2 H2O + Nicotinamide adenine dinucleotide + timnodonyl coenzyme A  (cytosol)
   Genes: FADS1

4. fatty-acyl-CoA elongation (n-C20:5CoA) (FAEL205), EC 2.3.1.86
   5 H+ + Malonyl-CoA + 4 Nicotinamide adenine dinucleotide phosphate - reduced + O2 + timnodonyl coenzyme A → clupanodonyl CoA + CO2 + Coenzyme A + 3 H2O + 4 Nicotinamide adenine dinucleotide phosphate  (cytosol)
   Genes: ELOVL4
   Evidence: PMID 15189125, 11138005

5. fatty acyl-CoA desaturase (n-C18:2CoA -> n-C18:3CoA) (DESAT18_9), EC 1.14.19.1
   H+ + linoleic coenzyme A + Nicotinamide adenine dinucleotide - reduced + O2 → 2 H2O + gamma-linolenoyl-CoA + Nicotinamide adenine dinucleotide  (cytosol)
   Genes: FADS2

6. fatty-acyl-CoA elongation (n-C18:3CoA) (FAEL183), EC 2.3.1.86
   5 H+ + gamma-linolenoyl-CoA + Malonyl-CoA + 4 Nicotinamide adenine dinucleotide phosphate - reduced + O2 → CO2 + Coenzyme A + dihomo-gamma-linolenyl coenzyme A + 3 H2O + 4 Nicotinamide adenine dinucleotide phosphate  (cytosol)
   Genes: ELOVL4
   Evidence: PMID 15189125, 11138005

7. fatty acyl-CoA desaturase (n-C20:3CoA -> n-C20:4CoA) (DESAT20_1), EC 1.14.19.1
   dihomo-gamma-linolenyl coenzyme A + H+ + Nicotinamide adenine dinucleotide - reduced + O2 → C20:4-CoA + 2 H2O + Nicotinamide adenine dinucleotide  (cytosol)
   Genes: FADS1

8. fatty-acyl-CoA elongation (n-C20:4CoA) (FAEL204), EC 2.3.1.86
   C20:4-CoA + 5 H+ + Malonyl-CoA + 4 Nicotinamide adenine dinucleotide phosphate - reduced + O2 → adrenyl coenzyme A + CO2 + Coenzyme A + 3 H2O + 4 Nicotinamide adenine dinucleotide phosphate  (cytosol)
   Genes: ELOVL4
   Evidence: PMID 15189125, 11138005

9. fatty acyl-CoA desaturase (n-C22:4CoA -> n-C22:5CoA) (DESAT22_1p), EC 1.14.19.1
   adrenyl coenzyme A + H+ + Nicotinamide adenine dinucleotide - reduced + O2 → docosa-4,7,10,13,16-pentaenoyl coenzyme A + 2 H2O + Nicotinamide adenine dinucleotide  (peroxisome)

10. fatty acyl-CoA desaturase (n-C22:5CoA -> n-C22:6CoA) (DESAT22_2p), EC 1.14.19.1
   clupanodonyl CoA + H+ + Nicotinamide adenine dinucleotide - reduced + O2 → cervonyl coenzyme A + 2 H2O + Nicotinamide adenine dinucleotide  (peroxisome)

11. fatty acyl-CoA desaturase (n-C24:5CoA -> n-C24:6CoA) (DESAT24_1), EC 1.14.19.1
   H+ + Nicotinamide adenine dinucleotide - reduced + O2 + tetracosapentaenoyl coenzyme A, n-3 → 2 H2O + Nicotinamide adenine dinucleotide + tetracosahexaenoyl coenzyme A  (cytosol)
   Genes: FADS2

12. fatty acyl-CoA synthase (n-C8:0CoA), lumped reaction (FAS80COA_L), EC 2.3.1.86
   Acetyl-CoA + 9 H+ + 3 Malonyl-CoA + 6 Nicotinamide adenine dinucleotide phosphate - reduced → 3 CO2 + 3 Coenzyme A + 3 H2O + 6 Nicotinamide adenine dinucleotide phosphate + Octanoyl-CoA (n-C8:0CoA)  (cytosol)
   Genes: FASN
   Evidence: PMID 2669958, 15507492, 11756679

13. fatty acyl-CoA synthase (n-C10:0CoA) (FAS100COA), EC 2.3.1.86
   3 H+ + Malonyl-CoA + 2 Nicotinamide adenine dinucleotide phosphate - reduced + Octanoyl-CoA (n-C8:0CoA) → CO2 + Coenzyme A + Decanoyl-CoA (n-C10:0CoA) + H2O + 2 Nicotinamide adenine dinucleotide phosphate  (cytosol)
   Genes: FASN
   Evidence: PMID 2669958, 15507492, 11756679

14. fatty-acyl-CoA synthase (n-C12:0CoA) (FAS120COA), EC 2.3.1.86
   Decanoyl-CoA (n-C10:0CoA) + 3 H+ + Malonyl-CoA + 2 Nicotinamide adenine dinucleotide phosphate - reduced → CO2 + Coenzyme A + Dodecanoyl-CoA (n-C12:0CoA) + H2O + 2 Nicotinamide adenine dinucleotide phosphate  (cytosol)
   Genes: FASN
   Evidence: PMID 15507492, 11756679

15. fatty-acyl-CoA synthase (n-C14:0CoA) (FAS140COA), EC 2.3.1.86
   Dodecanoyl-CoA (n-C12:0CoA) + 3 H+ + Malonyl-CoA + 2 Nicotinamide adenine dinucleotide phosphate - reduced → CO2 + Coenzyme A + H2O + 2 Nicotinamide adenine dinucleotide phosphate + Tetradecanoyl-CoA (n-C14:0CoA)  (cytosol)
   Genes: FASN
   Evidence: PMID 2669958, 15507492, 11756679

16. fatty-acyl-CoA synthase (n-C16:0CoA) (FAS160COA), EC 2.3.1.86
   3 H+ + Malonyl-CoA + 2 Nicotinamide adenine dinucleotide phosphate - reduced + Tetradecanoyl-CoA (n-C14:0CoA) → CO2 + Coenzyme A + H2O + 2 Nicotinamide adenine dinucleotide phosphate + Palmitoyl-CoA (n-C16:0CoA)  (cytosol)
   Genes: FASN
   Evidence: PMID 2669958, 15507492, 11756679

17. palmitoyl-CoA desaturase (n-C16:0CoA -> n-C16:1CoA) (DESAT16_2), EC 1.14.19.1
   H+ + Nicotinamide adenine dinucleotide - reduced + O2 + Palmitoyl-CoA (n-C16:0CoA) → 2 H2O + Hexadecenoyl-CoA (n-C16:1CoA) + Nicotinamide adenine dinucleotide  (cytosol)
   Genes: SCD
   Evidence: PMID 14967823

18. fatty-acyl-CoA synthase (n-C18:0CoA) (FAS180COA), EC 2.3.1.86
   3 H+ + Malonyl-CoA + 2 Nicotinamide adenine dinucleotide phosphate - reduced + Palmitoyl-CoA (n-C16:0CoA) → CO2 + Coenzyme A + H2O + 2 Nicotinamide adenine dinucleotide phosphate + Stearoyl-CoA (n-C18:0CoA)  (cytosol)
   Genes: FASN
   Evidence: PMID 2669958, 15507492, 11756679

19. stearoyl-CoA desaturase (n-C18:0CoA -> n-C18:1CoA) (DESAT18_3), EC 1.14.19.1
   H+ + Nicotinamide adenine dinucleotide - reduced + O2 + Stearoyl-CoA (n-C18:0CoA) → 2 H2O + Nicotinamide adenine dinucleotide + Octadecenoyl-CoA (n-C18:1CoA)  (cytosol)
   Genes: SCD
   Evidence: PMID 14967823

20. fatty acyl-CoA desaturase (n-C18:1CoA -> n-C18:2CoA) (DESAT18_6), EC 1.14.19.1
   H+ + Nicotinamide adenine dinucleotide - reduced + O2 + Octadecenoyl-CoA (n-C18:1CoA) → 2 H2O + linoelaidyl coenzyme A + Nicotinamide adenine dinucleotide  (cytosol)
   Genes: FADS2

21. stearoyl-CoA desaturase (n-C18:0CoA -> n-C18:1CoA) (DESAT18_4), EC 1.14.19.1
   H+ + Nicotinamide adenine dinucleotide - reduced + O2 + Stearoyl-CoA (n-C18:0CoA) → 2 H2O + Nicotinamide adenine dinucleotide + vaccenyl coenzyme A  (cytosol)
   Genes: SCD
   Evidence: PMID 14967823

22. fatty acyl-CoA desaturase (n-C18:1CoA -> n-C18:2CoA) (DESAT18_7), EC 1.14.19.1
   H+ + Nicotinamide adenine dinucleotide - reduced + O2 + vaccenyl coenzyme A → 2 H2O + linoelaidyl coenzyme A + Nicotinamide adenine dinucleotide  (cytosol)
   Genes: FADS2

23. stearoyl-CoA desaturase (n-C18:0CoA -> n-C18:1CoA) (DESAT18_5), EC 1.14.19.1
   H+ + Nicotinamide adenine dinucleotide - reduced + O2 + Stearoyl-CoA (n-C18:0CoA) → 2 H2O + Nicotinamide adenine dinucleotide + trans-Octadec-2-enoyl-CoA  (cytosol)
   Genes: SCD
   Evidence: PMID 14967823

24. fatty acyl-CoA desaturase (n-C18:1CoA -> n-C18:2CoA) (DESAT18_8), EC 1.14.19.1
   H+ + Nicotinamide adenine dinucleotide - reduced + O2 + trans-Octadec-2-enoyl-CoA → 2 H2O + linoelaidyl coenzyme A + Nicotinamide adenine dinucleotide  (cytosol)
   Genes: FADS2

25. b-ketoacyl synthetase (palmitate, n-C16:0) (KAS8), EC 2.3.1.41
   Acetyl-CoA + 20 H+ + 7 Malonyl-CoA + 14 Nicotinamide adenine dinucleotide phosphate - reduced → 7 CO2 + 8 Coenzyme A + 6 H2O + Hexadecanoate (n-C16:0) + 14 Nicotinamide adenine dinucleotide phosphate  (cytosol)
   Genes: FASN
   Evidence: PMID 2669958, 15507492, 11756679

Genes: SCD, FADS2, FADS1, ELOVL4, FASN